O-glycan degradation in Enterococcus faecalis TX0309B
Subsystem of AGORA2 Enterococcus faecalis TX0309B, a genome-scale metabolic model of Enterococcus faecalis TX0309B, version 2.01. It holds 5 reactions and 6 genes.

reaction | equation | compartment | EC | gene rule | PMID
GD1b synthase | CMP-N-acetyl-beta-neuraminate(2-) + ganglioside GM1 ⇌ CMP + GD1b + proton | cytosol | - | HMPREF9507_RS14375 | -
GD2 synthase | N-Acetyl-D-galactosaminyl-1,4-beta-N-acetylneuraminyl-2,3-alpha-D- galactosyl-1,4-beta-D-glucosylceramide + CMP-N-acetyl-beta-neuraminate(2-) ⇌ CMP + GD2 + proton | cytosol | - | HMPREF9507_RS14375 | -
GQ1 synthase | CMP-N-acetyl-beta-neuraminate(2-) + GT1a ⇌ CMP + GQ1 + proton | cytosol | - | HMPREF9507_RS14375 | -
GT1b synthase | CMP-N-acetyl-beta-neuraminate(2-) + N-acetylneuraminosyl-D-galactosyl-N-acetyl-D-galactosaminyl-(N-acetylneuraminosyl)-D-galactosyl-D-glucosylceramide dianion ⇌ CMP + GT1b + proton | cytosol | - | HMPREF9507_RS14375 | -
Sialidase, Cytosol (Neu2) | GT1b + Water → N-acetylneuraminate + GD1b | cytosol | - | WP_002391620.1 or HMPREF9507_RS08025 or HMPREF9507_RS06220 or HMPREF9507_RS08000 or HMPREF9507_RS14190 | -